Ponti (uditakankananonononono/mega27-02-virtual-cell): NAD Metabolism
Organism: an organism or community that the file does not name
6 reactions and 5 genes.
The model file names no subsystems; reactions are grouped by the subsystem or pathway that their identifiers have in BiGG, VMH, KEGG or MetaCyc, so a group may be only a fragment of its pathway.

1. Deamino-NAD+ nucleotidohydrolase, EC 3.6.1.22, 3.6.1.9
   Deamino-NAD+ + H2O => AMP + 2 H+ + Nicotinate D-ribonucleotide  (cytosol)
   Genes: CA264_05995 or CA264_11290

2. 5'-nucleotidase, EC 3.1.3.-, 3.1.3.5
   H2O + Nicotinate D-ribonucleotide => Nicotinate D-ribonucleoside + Phosphate  (cytosol)
   Genes: CA264_20710

3. Nicotinate-mononucleotide adenylyltransferase, EC 6.3.5.1
   ATP + Deamino-NAD+ + L-Glutamine + H2O => AMP + L-Glutamate + H+ + NAD+ + Diphosphate  (cytosol)
   Genes: CA264_00760

4. Nicotinamide ribonucleotide phosphohydrolase, EC 3.1.3.-, 3.1.3.5
   H2O + NMN => Phosphate + N Ribosylnicotinamide  (cytosol)
   Genes: CA264_20710

5. Purine nucleoside phosphorylase, EC 2.4.2.1
   Phosphate + N Ribosylnicotinamide <=> H+ + Nicotinamide + Alpha-D-Ribose 1-phosphate  (cytosol)
   Genes: CA264_02225

6. Nucleotide phosphatase, EC 2.4.2.1
   H+ + Nicotinate + Alpha-D-Ribose 1-phosphate => Nicotinate D-ribonucleoside + Phosphate  (cytosol)
   Genes: CA264_02225